Biosynthesis of siderophore group nonribosomal peptides in Burkholderia xenovorans (strain LB400)
Subsystem of Path2Models BMID000000141567, a genome-scale metabolic model of Burkholderia xenovorans (strain LB400). It holds 3 reactions and 2 genes.
The model assigns no subsystems; reactions are grouped by the KEGG pathway of their KEGG reaction, so a group may be only a fragment of its pathway. Arrows are two-way because the pipeline did not curate directions.

1. 2,3-dihydro-2,3-dihydroxybenzoate:NAD+ oxidoreductase (MNXR1542_i), EC 1.3.1.28
   H(+) + NADH(2-) + 2,3-dihydroxybenzoate <-> 2,3-dihydroxy-2,3-dihydrobenzoate + NAD(+)  (intracellular)
   KEGG R01505

2. Isochorismate pyruvate-hydrolase (MNXR3071_i), EC 3.3.2.1
   H2O + isochorismate(2-) <-> 2,3-dihydroxy-2,3-dihydrobenzoate + pyruvate  (intracellular)
   Genes: MetaCyc_GJII_6278_MONOMER or MetaCyc_GJII_6280_MONOMER
   KEGG R03037

3. chorismate hydroxymutase (MNXR3070_i), EC 5.4.4.2, 5.4.99.6
   chorismate(2-) <-> isochorismate(2-)  (intracellular)
   KEGG R01717

Genes: MetaCyc_GJII_6278_MONOMER, MetaCyc_GJII_6280_MONOMER